One subsystem of AGORA 1.03 Clostridium symbiosum ATCC 14940, a genome-scale metabolic model of Clostridium symbiosum ATCC 14940: 162 reactions and 236 genes (part 2 of 2).

reaction | equation | compartment | EC | gene rule | PMID
Transport of Glycylleucine by the Apical Pept1 Amino Acid Transporters | Glycylleucine [extracellular space] + H+ [extracellular space] => Glycylleucine [cytosol] + H+ [cytosol] | several | - | (g.215864.CDS.1835 or g.215864.CDS.4436 or g.215864.CDS.4150 or g.215864.CDS.4657 or g.215864.CDS.4080 or g.215864.CDS.1747 or g.215864.CDS.4625 or g.215864.CDS.553 or g.215864.CDS.3973 or g.215864.CDS.3120) or (g.215864.CDS.1586 or g.215864.CDS.4725 or g.215864.CDS.3990) or (g.215864.CDS.640 or g.215864.CDS.1064 or g.215864.CDS.4484 or g.215864.CDS.1652 or g.215864.CDS.4699 or g.215864.CDS.4655 or g.215864.CDS.3295 or g.215864.CDS.4507 or g.215864.CDS.4053 or g.215864.CDS.295 or g.215864.CDS.4285) or (g.215864.CDS.1172 or g.215864.CDS.540 or g.215864.CDS.95 or g.215864.CDS.2436 or g.215864.CDS.4241 or g.215864.CDS.4259) or (g.215864.CDS.4359 or g.215864.CDS.1334 or g.215864.CDS.4249 or g.215864.CDS.4326 or g.215864.CDS.4464) | -
Glycyl-L-methionine transport via ABC system | ATP [cytosol] + Glycyl-L-methionine [extracellular space] + H2O [cytosol] => ADP [cytosol] + Glycyl-L-methionine [cytosol] + H+ [cytosol] + phosphate [cytosol] | several | - | (g.215864.CDS.1835 or g.215864.CDS.4150 or g.215864.CDS.4657 or g.215864.CDS.4436 or g.215864.CDS.4080 or g.215864.CDS.3120 or g.215864.CDS.1747 or g.215864.CDS.4625 or g.215864.CDS.553 or g.215864.CDS.3973) or (g.215864.CDS.4725 or g.215864.CDS.3990 or g.215864.CDS.1586) or (g.215864.CDS.1064 or g.215864.CDS.4484 or g.215864.CDS.4699 or g.215864.CDS.1652 or g.215864.CDS.640 or g.215864.CDS.4507 or g.215864.CDS.4053 or g.215864.CDS.4285 or g.215864.CDS.295 or g.215864.CDS.4655 or g.215864.CDS.3295) or (g.215864.CDS.1172 or g.215864.CDS.540 or g.215864.CDS.2436 or g.215864.CDS.95 or g.215864.CDS.4241 or g.215864.CDS.4259) or (g.215864.CDS.4326 or g.215864.CDS.4464 or g.215864.CDS.4249 or g.215864.CDS.4359 or g.215864.CDS.1334) | -
Glycyl-L-phenylalanine transport via ABC system | ATP [cytosol] + Glycylphenylalanine [extracellular space] + H2O [cytosol] => ADP [cytosol] + Glycylphenylalanine [cytosol] + H+ [cytosol] + phosphate [cytosol] | several | - | (g.215864.CDS.4150 or g.215864.CDS.4657 or g.215864.CDS.4436 or g.215864.CDS.4080 or g.215864.CDS.1835 or g.215864.CDS.3973 or g.215864.CDS.1747 or g.215864.CDS.553 or g.215864.CDS.4625 or g.215864.CDS.3120) or (g.215864.CDS.1586 or g.215864.CDS.3990 or g.215864.CDS.4725) or (g.215864.CDS.640 or g.215864.CDS.4484 or g.215864.CDS.1064 or g.215864.CDS.1652 or g.215864.CDS.4699 or g.215864.CDS.4655 or g.215864.CDS.3295 or g.215864.CDS.4507 or g.215864.CDS.295 or g.215864.CDS.4285 or g.215864.CDS.4053) or (g.215864.CDS.1172 or g.215864.CDS.95 or g.215864.CDS.540 or g.215864.CDS.2436 or g.215864.CDS.4241 or g.215864.CDS.4259) or (g.215864.CDS.4249 or g.215864.CDS.4359 or g.215864.CDS.1334 or g.215864.CDS.4326 or g.215864.CDS.4464) | -
Glycyl-L-proline transport via ABC system | ATP [cytosol] + Glycylproline [extracellular space] + H2O [cytosol] => ADP [cytosol] + Glycylproline [cytosol] + H+ [cytosol] + phosphate [cytosol] | several | - | (g.215864.CDS.1747 or g.215864.CDS.4625 or g.215864.CDS.553 or g.215864.CDS.3973 or g.215864.CDS.3120 or g.215864.CDS.1835 or g.215864.CDS.4080 or g.215864.CDS.4657 or g.215864.CDS.4436 or g.215864.CDS.4150) or (g.215864.CDS.4725 or g.215864.CDS.3990 or g.215864.CDS.1586) or (g.215864.CDS.4285 or g.215864.CDS.295 or g.215864.CDS.4053 or g.215864.CDS.4507 or g.215864.CDS.3295 or g.215864.CDS.4655 or g.215864.CDS.1652 or g.215864.CDS.4699 or g.215864.CDS.4484 or g.215864.CDS.1064 or g.215864.CDS.640) or (g.215864.CDS.1172 or g.215864.CDS.540 or g.215864.CDS.2436 or g.215864.CDS.95 or g.215864.CDS.4241 or g.215864.CDS.4259) or (g.215864.CDS.4464 or g.215864.CDS.4326 or g.215864.CDS.4359 or g.215864.CDS.1334 or g.215864.CDS.4249) | -
Glycyl-L-tyrosine transport via ABC system | ATP [cytosol] + Glycyl-L-tyrosine [extracellular space] + H2O [cytosol] => ADP [cytosol] + Glycyl-L-tyrosine [cytosol] + H+ [cytosol] + phosphate [cytosol] | several | - | (g.215864.CDS.1835 or g.215864.CDS.4436 or g.215864.CDS.4150 or g.215864.CDS.4657 or g.215864.CDS.4080 or g.215864.CDS.3120 or g.215864.CDS.1747 or g.215864.CDS.4625 or g.215864.CDS.553 or g.215864.CDS.3973) or (g.215864.CDS.1586 or g.215864.CDS.3990 or g.215864.CDS.4725) or (g.215864.CDS.4655 or g.215864.CDS.3295 or g.215864.CDS.4507 or g.215864.CDS.295 or g.215864.CDS.4285 or g.215864.CDS.4053 or g.215864.CDS.640 or g.215864.CDS.4484 or g.215864.CDS.1064 or g.215864.CDS.1652 or g.215864.CDS.4699) or (g.215864.CDS.95 or g.215864.CDS.540 or g.215864.CDS.2436 or g.215864.CDS.1172 or g.215864.CDS.4259 or g.215864.CDS.4241) or (g.215864.CDS.4464 or g.215864.CDS.4326 or g.215864.CDS.4359 or g.215864.CDS.1334 or g.215864.CDS.4249) | -
glycine reversible transport via sodium symport | Glycine [extracellular space] + Sodium [extracellular space] <=> Glycine [cytosol] + Sodium [cytosol] | several | - | g.215864.CDS.1206 | -
guanine transport in via proton symport | Guanine [extracellular space] + H+ [extracellular space] => Guanine [cytosol] + H+ [cytosol] | several | - | - | -
H2O Transport via Diffusion | H2O [extracellular space] <=> H2O [cytosol] | several | - | unknown gene | -
h2s transport (diffusion) | Hydrogen sulfide [extracellular space] <=> Hydrogen sulfide [cytosol] | several | - | - | -
hydrogen transport | Hydrogen [cytosol] <=> Hydrogen [extracellular space] | several | - | - | -
Heme transport via ABC system | ATP [cytosol] + H2O [cytosol] + Protoheme [extracellular space] => ADP [cytosol] + H+ [cytosol] + Protoheme [cytosol] + phosphate [cytosol] | several | 3.6.3.41 | unknown gene | -
Mercury (Hg+2) ABC transporter | ATP [cytosol] + H2O [cytosol] + Hg2+ [cytosol] => ADP [cytosol] + H+ [cytosol] + Hg2+ [extracellular space] + phosphate [cytosol] | several | - | g.215864.CDS.971 or g.215864.CDS.618 or g.215864.CDS.2100 or g.215864.CDS.4463 | -
L-histidine reversible transport via proton symport | H+ [extracellular space] + L-histidine [extracellular space] <=> H+ [cytosol] + L-histidine [cytosol] | several | - | - | -
L-isoleucine transport via ABC system | ATP [cytosol] + H2O [cytosol] + L-isoleucine [extracellular space] => ADP [cytosol] + H+ [cytosol] + L-isoleucine [cytosol] + phosphate [cytosol] | several | - | (g.215864.CDS.4691 or g.215864.CDS.3817) or (g.215864.CDS.3453 or g.215864.CDS.4090) or (g.215864.CDS.3947 or g.215864.CDS.3613) or (g.215864.CDS.3394 or g.215864.CDS.4411) or (g.215864.CDS.4235 or g.215864.CDS.3071) | -
L-isoleucine reversible transport via proton symport | H+ [extracellular space] + L-isoleucine [extracellular space] <=> H+ [cytosol] + L-isoleucine [cytosol] | several | - | g.215864.CDS.2208 or g.215864.CDS.1107 | -
Indole-3-acetate transport in via proton symport reversible | H+ [extracellular space] + indole-3-acetate [extracellular space] <=> H+ [cytosol] + indole-3-acetate [cytosol] | several | - | - | -
L-leucine transport via ABC system | ATP [cytosol] + H2O [cytosol] + L-leucine [extracellular space] => ADP [cytosol] + H+ [cytosol] + L-leucine [cytosol] + phosphate [cytosol] | several | - | (g.215864.CDS.3817 or g.215864.CDS.4691) or (g.215864.CDS.4090 or g.215864.CDS.3453) or (g.215864.CDS.3947 or g.215864.CDS.3613) or (g.215864.CDS.3394 or g.215864.CDS.4411) or (g.215864.CDS.4235 or g.215864.CDS.3071) | -
L-leucine reversible transport via proton symport | H+ [extracellular space] + L-leucine [extracellular space] <=> H+ [cytosol] + L-leucine [cytosol] | several | - | g.215864.CDS.2208 or g.215864.CDS.1107 | -
levanbiose transport | ATP [cytosol] + H2O [cytosol] + Levanbiose [extracellular space] => ADP [cytosol] + H+ [cytosol] + Levanbiose [cytosol] + phosphate [cytosol] | several | - | - | -
L-lysine reversible transport via proton symport | H+ [extracellular space] + L-lysinium(1+) [extracellular space] <=> H+ [cytosol] + L-lysinium(1+) [cytosol] | several | - | - | -
maltohexaose transport via ABC system | ATP [cytosol] + H2O [cytosol] + Maltohexaose [extracellular space] => ADP [cytosol] + H+ [cytosol] + Maltohexaose [cytosol] + phosphate [cytosol] | several | - | g.215864.CDS.2578 or g.215864.CDS.2893 | -
Maltotriose transport via ABC system | ATP [cytosol] + H2O [cytosol] + maltotriose [extracellular space] => ADP [cytosol] + H+ [cytosol] + maltotriose [cytosol] + phosphate [cytosol] | several | 3.6.3 | unknown gene and g.215864.CDS.2893 and g.215864.CDS.2578 and unknown gene | -
maltose transport via ABC system | ATP [cytosol] + H2O [cytosol] + Maltose [extracellular space] => ADP [cytosol] + H+ [cytosol] + Maltose [cytosol] + phosphate [cytosol] | several | 3.6.3.19 | (g.215864.CDS.2740 or g.215864.CDS.219) or (g.215864.CDS.2578 and unknown gene and g.215864.CDS.2893) | -
maltose transport via PEP:Pyr PTS | Maltose [extracellular space] + Phosphoenolpyruvate [cytosol] => Maltose 6-phosphate [cytosol] + pyruvate [cytosol] | several | - | g.215864.CDS.779 and g.215864.CDS.779 and g.215864.CDS.3339 and unknown gene | -
mannose transport via ABC transporter | ATP [cytosol] + H2O [cytosol] + D-Mannose [extracellular space] => ADP [cytosol] + H+ [cytosol] + D-Mannose [cytosol] + phosphate [cytosol] | several | - | - | -
D-mannose transport via PEP:Pyr PTS | D-Mannose [extracellular space] + Phosphoenolpyruvate [cytosol] => D-Mannose 6-phosphate [cytosol] + pyruvate [cytosol] | several | - | g.215864.CDS.3339 and unknown genes | -
L-methionyl-L-alanine transport via ABC system | ATP [cytosol] + H2O [cytosol] + L-methionyl-L-alanine [extracellular space] => ADP [cytosol] + H+ [cytosol] + L-methionyl-L-alanine [cytosol] + phosphate [cytosol] | several | - | (g.215864.CDS.3120 or g.215864.CDS.3973 or g.215864.CDS.1747 or g.215864.CDS.4625 or g.215864.CDS.553 or g.215864.CDS.4080 or g.215864.CDS.4150 or g.215864.CDS.4436 or g.215864.CDS.4657 or g.215864.CDS.1835) or (g.215864.CDS.4725 or g.215864.CDS.3990 or g.215864.CDS.1586) or (g.215864.CDS.640 or g.215864.CDS.4699 or g.215864.CDS.1652 or g.215864.CDS.1064 or g.215864.CDS.4484 or g.215864.CDS.3295 or g.215864.CDS.4655 or g.215864.CDS.4053 or g.215864.CDS.295 or g.215864.CDS.4285 or g.215864.CDS.4507) or (g.215864.CDS.4241 or g.215864.CDS.4259 or g.215864.CDS.1172 or g.215864.CDS.540 or g.215864.CDS.95 or g.215864.CDS.2436) or (g.215864.CDS.4464 or g.215864.CDS.4326 or g.215864.CDS.4359 or g.215864.CDS.1334 or g.215864.CDS.4249) | -
D-methionine transport via ABC system | ATP [cytosol] + H2O [cytosol] + D-Methionine [extracellular space] => ADP [cytosol] + H+ [cytosol] + D-Methionine [cytosol] + phosphate [cytosol] | several | - | unknown gene and (g.215864.CDS.1201 or g.215864.CDS.4064) and (g.215864.CDS.4514 or g.215864.CDS.1547) | -
L-methionine S-oxide transport via ABC system | ATP [cytosol] + H2O [cytosol] + L-Methionine Sulfoxide [extracellular space] => ADP [cytosol] + H+ [cytosol] + L-Methionine Sulfoxide [cytosol] + phosphate [cytosol] | several | - | unknown gene and (g.215864.CDS.1547 or g.215864.CDS.4514) and (g.215864.CDS.1201 or g.215864.CDS.4064) | -
L-methionine-S-oxide reductase, reversible | L-Methionine Sulfoxide + Reduced thioredoxin <=> H2O + L-methionine + Oxidized thioredoxin | cytosol | - | g.215864.CDS.2720 | -
L-methionine R-oxide transport via ABC system | ATP [cytosol] + H2O [cytosol] + L-methionine-R-sulfoxide [extracellular space] => ADP [cytosol] + H+ [cytosol] + L-methionine-R-sulfoxide [cytosol] + phosphate [cytosol] | several | - | unknown gene and (g.215864.CDS.1201 or g.215864.CDS.4064) and (g.215864.CDS.4514 or g.215864.CDS.1547) | -
L-methionine transport via ABC system | ATP [cytosol] + H2O [cytosol] + L-methionine [extracellular space] => ADP [cytosol] + H+ [cytosol] + L-methionine [cytosol] + phosphate [cytosol] | several | - | (g.215864.CDS.1201 or g.215864.CDS.4064) and unknown gene and (g.215864.CDS.4514 or g.215864.CDS.1547) | -
Menaquinone secretion (menaquinone 7) | Menaquinone 7 [extracellular space] => Menaquinone 7 [cytosol] | several | - | unknown gene | -
mannitol transport via PEP:Pyr PTS | D-Mannitol [extracellular space] + Phosphoenolpyruvate [cytosol] => D-Mannitol 1-phosphate [cytosol] + pyruvate [cytosol] | several | - | g.215864.CDS.622 and g.215864.CDS.622 and unknown gene and g.215864.CDS.227 and g.215864.CDS.3339 | -
manganese transport in via proton symport | H+ [extracellular space] + Mn2+ [extracellular space] => H+ [cytosol] + Mn2+ [cytosol] | several | - | g.215864.CDS.809 | -
Nicotinic acid transport by proton symport reversible | H+ [cytosol] + Nicotinate [cytosol] <=> H+ [extracellular space] + Nicotinate [extracellular space] | several | - | - | -
Sodium Proton Antiporter (H:Na Is 1:1) | H+ [extracellular space] + Sodium [cytosol] <=> H+ [cytosol] + Sodium [extracellular space] | several | - | (g.215864.CDS.3687 or g.215864.CDS.1655) or ((g.215864.CDS.1171 or g.215864.CDS.4654 or g.215864.CDS.327 or g.215864.CDS.3321) and (g.215864.CDS.3687 or g.215864.CDS.1655)) | -
Transport of Ammonium ion | Ammonium [extracellular space] <=> Ammonium [cytosol] | several | - | - | -
O2 Transport (Diffusion) | O2 [extracellular space] <=> O2 [cytosol] | several | - | unknown gene | -
Octadecanoate transport via proton symport | H+ [extracellular space] + octadecanoate (n-C18:0) [extracellular space] => H+ [cytosol] + octadecanoate (n-C18:0) [cytosol] | several | - | unknown gene | -
Lead (Pb+2) ABC transporter | ATP [cytosol] + H2O [cytosol] + Lead [cytosol] => ADP [cytosol] + H+ [cytosol] + Lead [extracellular space] + phosphate [cytosol] | several | - | g.215864.CDS.971 or g.215864.CDS.618 or g.215864.CDS.2100 or g.215864.CDS.4463 | -
L-phenylalanine reversible transport via proton symport | H+ [extracellular space] + L-phenylalanine [extracellular space] <=> H+ [cytosol] + L-phenylalanine [cytosol] | several | - | g.215864.CDS.776 and unknown gene | -
phosphate transport via ABC system | ATP [cytosol] + H2O [cytosol] + phosphate [extracellular space] => ADP [cytosol] + H+ [cytosol] + 2 phosphate [cytosol] | several | 3.6.3.27 | g.215864.CDS.1800 and g.215864.CDS.1460 and g.215864.CDS.1609 and g.215864.CDS.1346 | -
Transport of Orthophosphate | H+ [extracellular space] + phosphate [extracellular space] <=> H+ [cytosol] + phosphate [cytosol] | several | - | g.215864.CDS.3406 | -
PIt7ir | 3 Sodium [extracellular space] + phosphate [extracellular space] => 3 Sodium [cytosol] + phosphate [cytosol] | several | - | g.215864.CDS.1695 or g.215864.CDS.3786 | -
Pantothenate sodium symporter | Sodium [extracellular space] + (R)-Pantothenate [extracellular space] => Sodium [cytosol] + (R)-Pantothenate [cytosol] | several | - | g.215864.CDS.2063 or g.215864.CDS.606 | -
propionate transporter, irreversible | propionate [cytosol] => propionate [extracellular space] | several | - | - | -
Diphosphate export via proton symport | H+ [cytosol] + Diphosphate [cytosol] => H+ [extracellular space] + Diphosphate [extracellular space] | several | - | g.215864.CDS.3406 | -
L-proline transport via ABC system | ATP [cytosol] + H2O [cytosol] + L-proline [extracellular space] => ADP [cytosol] + H+ [cytosol] + phosphate [cytosol] + L-proline [cytosol] | several | - | (g.215864.CDS.2065 or g.215864.CDS.3560) or g.215864.CDS.3669 | -
Putrescine-ABC transport | ATP [cytosol] + H2O [cytosol] + Putrescine [extracellular space] => ADP [cytosol] + H+ [cytosol] + phosphate [cytosol] + Putrescine [cytosol] | several | 3.6.3.31 | unknown genes and g.215864.CDS.3047 and g.215864.CDS.3939 and unknown genes and (g.215864.CDS.3597 or g.215864.CDS.1218 or g.215864.CDS.3923) | -
Pyridoxamine transport via ECF transporter | ATP [cytosol] + H2O [cytosol] + Pyridoxamine [extracellular space] => ADP [cytosol] + H+ [cytosol] + phosphate [cytosol] + Pyridoxamine [cytosol] | several | - | - | -
Pyridoxine transport via ECF transporter | ATP [cytosol] + H2O [cytosol] + Pyridoxine [extracellular space] => ADP [cytosol] + H+ [cytosol] + phosphate [cytosol] + Pyridoxine [cytosol] | several | - | - | -
Pyridoxal transport via ECF transporter | ATP [cytosol] + H2O [cytosol] + Pyridoxal [extracellular space] => ADP [cytosol] + H+ [cytosol] + phosphate [cytosol] + Pyridoxal [cytosol] | several | - | - | -
riboflavin transport in via proton symport reversible | H+ [extracellular space] + Riboflavin [extracellular space] <=> H+ [cytosol] + Riboflavin [cytosol] | several | - | g.215864.CDS.1724 | -
salicin transport via PEP:Pyr PTS | Phosphoenolpyruvate [cytosol] + Salicin [extracellular space] => pyruvate [cytosol] + Salicin 6-phosphate [cytosol] | several | - | g.215864.CDS.3339 and unknown genes | -
D sorbitol transport via PEPPyr PTS | Phosphoenolpyruvate [cytosol] + D-glucitol [extracellular space] => pyruvate [cytosol] + D-Sorbitol 6-phosphate [cytosol] | several | - | unknown genes and g.215864.CDS.3339 | -
L-serine reversible transport via proton symport | H+ [extracellular space] + L-serine [extracellular space] <=> H+ [cytosol] + L-serine [cytosol] | several | - | - | -
Siroheme transport via ABC system | ATP [cytosol] + H2O [cytosol] + Siroheme [extracellular space] => ADP [cytosol] + H+ [cytosol] + phosphate [cytosol] + Siroheme [cytosol] | several | - | - | -
sulfate transport in via proton symport | H+ [extracellular space] + sulfate [extracellular space] <=> H+ [cytosol] + sulfate [cytosol] | several | - | g.215864.CDS.3186 | -
spermidine transport via ABC system | ATP [cytosol] + H2O [cytosol] + Spermidine [extracellular space] => ADP [cytosol] + H+ [cytosol] + phosphate [cytosol] + Spermidine [cytosol] | several | 3.6.3.31 | g.215864.CDS.3047 and unknown genes and g.215864.CDS.3939 and unknown genes and (g.215864.CDS.3597 or g.215864.CDS.3923 or g.215864.CDS.1218) | -
succinate transport via proton symport | H+ [extracellular space] + Succinate [extracellular space] <=> H+ [cytosol] + Succinate [cytosol] | several | - | g.215864.CDS.1668 or g.215864.CDS.2341 or g.215864.CDS.2873 or g.215864.CDS.2632 or g.215864.CDS.3975 or g.215864.CDS.1765 or g.215864.CDS.2698 or g.215864.CDS.2170 or g.215864.CDS.1389 or g.215864.CDS.3256 or g.215864.CDS.2600 or g.215864.CDS.282 or g.215864.CDS.4378 or g.215864.CDS.1811 or g.215864.CDS.190 | -
sucrose transport via PEP:Pyr PTS | Phosphoenolpyruvate [cytosol] + Sucrose [extracellular space] => pyruvate [cytosol] + Sucrose 6-phosphate [cytosol] | several | - | unknown genes and g.215864.CDS.3339 and unknown gene | -
Thiamine Transport in via Proton Antiport | H+ [cytosol] + Thiamin [extracellular space] <=> H+ [extracellular space] + Thiamin [cytosol] | several | - | g.215864.CDS.197 or g.215864.CDS.1170 | -
L-threonine reversible transport via proton symport | H+ [extracellular space] + L-threonine [extracellular space] <=> H+ [cytosol] + L-threonine [cytosol] | several | - | - | -
trehalose transport via PEP:Pyr PTS | Phosphoenolpyruvate [cytosol] + Trehalose [extracellular space] => pyruvate [cytosol] + alpha,alpha-Trehalose 6-phosphate [cytosol] | several | 2.7.1.69 | unknown gene and g.215864.CDS.3339 and unknown genes | -
L-tryptophan reversible transport via proton symport | H+ [extracellular space] + L-tryptophan [extracellular space] <=> H+ [cytosol] + L-tryptophan [cytosol] | several | - | g.215864.CDS.776 | -
L-tyrosine reversible transport via proton symport | H+ [extracellular space] + L-tyrosine [extracellular space] <=> H+ [cytosol] + L-tyrosine [cytosol] | several | - | g.215864.CDS.776 | -
uracil transport in via proton symport reversible | H+ [extracellular space] + uracil [extracellular space] <=> H+ [cytosol] + uracil [cytosol] | several | - | (g.215864.CDS.1170 or g.215864.CDS.197) or g.215864.CDS.1649 | -
L-valine transport via ABC system | ATP [cytosol] + H2O [cytosol] + L-valine [extracellular space] => ADP [cytosol] + H+ [cytosol] + phosphate [cytosol] + L-valine [cytosol] | several | - | (g.215864.CDS.4691 or g.215864.CDS.3817) or (g.215864.CDS.4090 or g.215864.CDS.3453) or (g.215864.CDS.3947 or g.215864.CDS.3613) or (g.215864.CDS.3394 or g.215864.CDS.4411) or (g.215864.CDS.3071 or g.215864.CDS.4235) | -
L-valine reversible transport via proton symport | H+ [extracellular space] + L-valine [extracellular space] <=> H+ [cytosol] + L-valine [cytosol] | several | - | g.215864.CDS.2208 or g.215864.CDS.1107 | -
zinc transport via ABC system | ATP [cytosol] + H2O [cytosol] + Zinc [extracellular space] => ADP [cytosol] + H+ [cytosol] + phosphate [cytosol] + Zinc [cytosol] | several | 3.6.3.5 | (g.215864.CDS.2881 or g.215864.CDS.2641) and (g.215864.CDS.2549 or g.215864.CDS.1976) and (g.215864.CDS.2895 or g.215864.CDS.2326) | -
Major Facilitator (Mfs) Tcdb:2.A.18.6.3 | L-glutamate(1-) [extracellular space] + Sodium [extracellular space] => L-glutamate(1-) [cytosol] + Sodium [cytosol] | several | - | (g.215864.CDS.1303 or g.215864.CDS.4231 or g.215864.CDS.2992 or g.215864.CDS.1299 or g.215864.CDS.1164 or g.215864.CDS.677 or g.215864.CDS.1900 or g.215864.CDS.1124 or g.215864.CDS.2646) or g.215864.CDS.1368 or (g.215864.CDS.3766 or g.215864.CDS.4573 or g.215864.CDS.2374 or g.215864.CDS.672 or g.215864.CDS.2256 or g.215864.CDS.4248 or g.215864.CDS.2745 or g.215864.CDS.3015 or g.215864.CDS.299 or g.215864.CDS.1196 or g.215864.CDS.1084 or g.215864.CDS.1828) | -
Major Facilitator(MFS) TCDB:2.A.1.14.6 | Chloride [extracellular space] <=> Chloride [cytosol] | several | - | unknown gene | -
cobalt transport in/out via permease (no H+) | Co2+ [cytosol] <=> Co2+ [extracellular space] | several | - | g.215864.CDS.1222 | -
Cobalt transport via ABC system | ATP [cytosol] + Co2+ [extracellular space] + H2O [cytosol] => ADP [cytosol] + Co2+ [cytosol] + H+ [cytosol] + phosphate [cytosol] | several | - | - | -
Copper transport via ABC system | ATP [cytosol] + Cu2+ [extracellular space] + H2O [cytosol] => ADP [cytosol] + Cu2+ [cytosol] + H+ [cytosol] + phosphate [cytosol] | several | 3.6.3.4 | g.215864.CDS.2100 or g.215864.CDS.4463 or g.215864.CDS.618 or g.215864.CDS.971 | -
Copper export via ATPase | ATP [cytosol] + Cu2+ [cytosol] + H2O [cytosol] => ADP [cytosol] + Cu2+ [extracellular space] + H+ [cytosol] + phosphate [cytosol] | several | 3.6.3, 3.6.3.4 | g.215864.CDS.618 or g.215864.CDS.4463 or g.215864.CDS.2100 or g.215864.CDS.971 | -
H+/K+ Gastric/Non-Gastric P-ATPase And ABC ATPase | ATP [cytosol] + H2O [cytosol] + potassium [extracellular space] => ADP [cytosol] + H+ [extracellular space] + potassium [cytosol] + phosphate [cytosol] | several | 3.6.3.10, 3.6.3.12 | g.215864.CDS.1250 or g.215864.CDS.1878 or g.215864.CDS.1647 | -
potassium proton antiporter | H+ [extracellular space] + potassium [cytosol] <=> H+ [cytosol] + potassium [extracellular space] | several | - | g.215864.CDS.771 or (g.215864.CDS.2649 or g.215864.CDS.3765) or (g.215864.CDS.2428 or g.215864.CDS.3808 or g.215864.CDS.3690) or g.215864.CDS.862 | -
malate-H+/na1[c]-lactate antiporter | 2 H+ [extracellular space] + (S)-lactate [cytosol] + (S)-malate(2-) [extracellular space] + Sodium [cytosol] <=> 2 H+ [cytosol] + (S)-lactate [extracellular space] + (S)-malate(2-) [cytosol] + Sodium [extracellular space] | several | - | g.215864.CDS.267 | -
Na+ lactate / malate H+ antiporter | H+ [cytosol] + (R)-lactate [extracellular space] + (S)-malate(2-) [cytosol] + Sodium [extracellular space] <=> H+ [extracellular space] + (R)-lactate [cytosol] + (S)-malate(2-) [extracellular space] + Sodium [cytosol] | several | - | g.215864.CDS.267 | -
na1[c]/malate symporter | (S)-malate(2-) [extracellular space] + Sodium [extracellular space] <=> (S)-malate(2-) [cytosol] + Sodium [cytosol] | several | - | g.215864.CDS.267 | -
magnesium transport via ABC system | ATP [cytosol] + H2O [cytosol] + magnesium [extracellular space] => ADP [cytosol] + H+ [cytosol] + magnesium [cytosol] + phosphate [cytosol] | several | 3.6.3.2 | unknown gene | -
magnesium transport in/out via permease (no H+) | magnesium [cytosol] <=> magnesium [extracellular space] | several | - | (g.215864.CDS.2291 or g.215864.CDS.3355) or g.215864.CDS.1222 | -
D-ribose transport out via ABC system | ATP [cytosol] + H2O [cytosol] + D-ribose [cytosol] => ADP [cytosol] + H+ [cytosol] + phosphate [cytosol] + D-ribose [extracellular space] | several | - | (g.215864.CDS.996 or g.215864.CDS.1562 or g.215864.CDS.1537 or g.215864.CDS.3747 or g.215864.CDS.1667 or g.215864.CDS.4666 or g.215864.CDS.1290 or g.215864.CDS.4727 or g.215864.CDS.2562 or g.215864.CDS.3639 or g.215864.CDS.1768 or g.215864.CDS.3279 or g.215864.CDS.2536 or g.215864.CDS.3590 or g.215864.CDS.1440 or g.215864.CDS.3110 or g.215864.CDS.3539) and (g.215864.CDS.1915 or g.215864.CDS.3229 or g.215864.CDS.3627) and g.215864.CDS.3435 and (g.215864.CDS.1328 or g.215864.CDS.1787 or g.215864.CDS.3513 or g.215864.CDS.2664 or g.215864.CDS.1619 or g.215864.CDS.3525 or g.215864.CDS.1180 or g.215864.CDS.3493 or g.215864.CDS.2383 or g.215864.CDS.3074 or g.215864.CDS.3420 or g.215864.CDS.4607) | -
D-ribose transport via ABC system | ATP [cytosol] + H2O [cytosol] + D-ribose [extracellular space] => ADP [cytosol] + H+ [cytosol] + phosphate [cytosol] + D-ribose [cytosol] | several | 3.6.3.17 | (g.215864.CDS.1915 or g.215864.CDS.3229 or g.215864.CDS.3627) and (g.215864.CDS.1667 or g.215864.CDS.4727 or g.215864.CDS.1290 or g.215864.CDS.4666 or g.215864.CDS.1537 or g.215864.CDS.3747 or g.215864.CDS.996 or g.215864.CDS.1562 or g.215864.CDS.3539 or g.215864.CDS.3110 or g.215864.CDS.1440 or g.215864.CDS.3279 or g.215864.CDS.2536 or g.215864.CDS.1768 or g.215864.CDS.3590 or g.215864.CDS.2562 or g.215864.CDS.3639) and (g.215864.CDS.3420 or g.215864.CDS.4607 or g.215864.CDS.3493 or g.215864.CDS.2383 or g.215864.CDS.3074 or g.215864.CDS.1619 or g.215864.CDS.3525 or g.215864.CDS.1180 or g.215864.CDS.1787 or g.215864.CDS.1328 or g.215864.CDS.3513 or g.215864.CDS.2664) and g.215864.CDS.3435 | -

Subsystem: Transport, extracellular